One subsystem of Path2Models BMID000000140423, a genome-scale metabolic model of Pseudomonas putida (strain GB-1): 16 reactions and 20 genes.
The model assigns no subsystems; reactions are grouped by the KEGG pathway of their KEGG reaction, so a group may be only a fragment of its pathway. Arrows are two-way because the pipeline did not curate directions.

reaction | equation | compartment | EC | gene rule | PMID
Biotinyl-5'-AMP:apo-[carboxylase] ligase (AMP-forming) | H(+) + AMP + Holo-[carboxylase] <-> biotinyl-5'-AMP + Apo-[carboxylase] | intracellular | 6.3.4.10, 6.3.4.11, 6.3.4.15, 6.3.4.9 | PputGB1_0467 | -
biotin:CoA ligase (AMP-forming) | H(+) + ATP + biotin <-> diphosphate(3-) + biotinyl-5'-AMP | intracellular | 6.2.1.11, 6.3.4.10, 6.3.4.11, 6.3.4.15, 6.3.4.9 | PputGB1_0467 | -
6-Carboxyhyxanoate:CoA ligase (AMP-forming) | diphosphate(3-) + AMP + pimeloyl-CoA(5-) <-> CoA + pimelate(2-) + ATP | intracellular | 6.2.1.14 | MetaCyc_GIXB_402_MONOMER | -
7,8-Diaminononanoate:carbon-dioxide cyclo-ligase | 3 H(+) + dethiobiotin(1-) + ADP + phosphate <-> 7,8-diaminononanoate cation + CO(2) + ATP | intracellular | 6.3.3.3 | PputGB1_0396 or MetaCyc_GIXB_405_MONOMER | -
6-Carboxyhexanoyl-CoA:L-alanine C-carboxyhexanoyltransferase (decarboxylating) | H(+) + L-alanine zwitterion + pimeloyl-CoA(5-) <-> 8-amino-7-oxononanoic acid zwitterion + CoA + CO(2) | intracellular | 2.3.1.47 | PputGB1_0393 or MetaCyc_GIXB_402_MONOMER | -
S-Adenosyl-L-methionine:8-amino-7-oxononanoate aminotransferase | 8-amino-7-oxononanoic acid zwitterion + S-adenosyl-L-methionine <-> 7,8-diaminononanoate cation + S-adenosyl-4-methylthio-2-oxobutanoate | intracellular | 2.6.1.62 | PputGB1_5034 or MetaCyc_GIXB_5119_MONOMER | -
RXN-11484.c | 8-amino-7-oxononanoic acid zwitterion + CO(2) + holo-[acyl-carrier protein] <-> Pimelyl-[acyl-carrier protein] + L-alanine zwitterion | intracellular | 2.3.1.47 | PputGB1_0393 | -
pimelyl-[acyl-carrier protein] methyl ester hydrolase | Pimelyl-[acyl-carrier protein] + methanol <-> Pimelyl-[acyl-carrier protein] methyl ester + H2O | intracellular | 3.1.1.85 | PputGB1_0394 | -
glutaryl-[acp]-methyl-ester:malonyl-[acyl-carrier protein] C-acyltransferase (decarboxylating) | CO(2) + holo-[acyl-carrier protein] + 3-Ketopimeloyl-[acp] methyl ester <-> carboxyacetyl-[acyl-carrier protein] + Glutaryl-[acp] methyl ester | intracellular | 2.3.1.179, 2.3.1.41 | PputGB1_3746 or PputGB1_1492 | -
S-adenosyl-L-methionine:malonyl-CoA O-methyltransferase | H(+) + S-adenosyl-L-homocysteine + Malonyl-[acp] methyl ester <-> S-adenosyl-L-methionine + carboxyacetyl-[acyl-carrier protein] | intracellular | 2.1.1.197 | PputGB1_0395 | -
dethiobiotin:sulfur sulfurtransferase | 2 H(+) + dethiobiotin(1-) + 2 S-adenosyl-L-methionine + 2 e(-) + a sulfur acceptor <-> biotin + 2 5'-deoxyadenosine + 2 L-methionine zwitterion | intracellular | 2.8.1.6 | PputGB1_0392 | -
malonyl-[acyl-carrier protein]-methyl-ester:malonyl-[acyl-carrier protein] C-acyltransferase | CO(2) + holo-[acyl-carrier protein] + 3-Ketoglutaryl-[acp] methyl ester <-> carboxyacetyl-[acyl-carrier protein] + Malonyl-[acp] methyl ester | intracellular | 2.3.1.179, 2.3.1.41 | PputGB1_3746 or PputGB1_1492 | -
3-hydroxyglutaryl-[acp]-methyl-ester:NADP+ oxidoreductase | H(+) + NADPH + 3-Ketoglutaryl-[acp] methyl ester <-> NADP(+) + 3-Hydroxyglutaryl-[acp] methyl ester | intracellular | 1.1.1.100 | PputGB1_0626 or PputGB1_1428 or PputGB1_1490 or PputGB1_1794 or PputGB1_2024 or PputGB1_2211 or PputGB1_2345 | -
3-hydroxyglutaryl-[acp]-methyl-ester hydro-lyase | H2O + Enoylglutaryl-[acp] methyl ester <-> 3-Hydroxyglutaryl-[acp] methyl ester | intracellular | 4.2.1.59 | PputGB1_1157 | -
3-hydroxypimeloyl-[acp]-methyl-ester:NADP+ oxidoreductase | H(+) + NADPH + 3-Ketopimeloyl-[acp] methyl ester <-> NADP(+) + 3-Hydroxypimeloyl-[acp] methyl ester | intracellular | 1.1.1.100 | PputGB1_0626 or PputGB1_1428 or PputGB1_1490 or PputGB1_1794 or PputGB1_2024 or PputGB1_2211 or PputGB1_2345 | -
3-hydroxypimeloyl-[acp]-methyl-ester hydro-lyase | H2O + Enoylpimeloyl-[acp] methyl ester <-> 3-Hydroxypimeloyl-[acp] methyl ester | intracellular | 4.2.1.59 | PputGB1_1157 | -

Subsystem: Biotin metabolism